The Consensus Genome-Scale Metabolic Model of Yeast (KingriderHossein/auxoyeast-repro): Pyruvate metabolism
Organism: an organism or community that the file does not name
24 reactions and 28 genes.

reaction | equation | compartment | EC | gene rule | PMID
acetyl-CoA synthetase | acetate + ATP + coenzyme A => acetyl-CoA + AMP + diphosphate | cytoplasm | 6.2.1.1 | ACS1 or ACS2 | -
malate synthase | acetyl-CoA + glyoxylate + H2O => (S)-malate + coenzyme A + H+ | cytoplasm | 2.3.3.9 | DAL7 or MLS1 | -
acetyl-CoA synthetase nuclear | acetate + ATP + coenzyme A => acetyl-CoA + AMP + diphosphate | nucleus | 6.2.1.1 | ACS2 | -
homocitrate synthase | 2-oxoglutarate + acetyl-CoA + H2O => coenzyme A + H+ + homocitrate | nucleus | 2.3.3.14 | LYS21 or LYS20 | -
aldehyde dehydrogenase (acetylaldehyde, NADP) | acetaldehyde + H2O + NADP(+) => acetate + 2 H+ + NADPH | mitochondrion | 1.2.1.5 | ALD5 or ALD4 | -
acetyl-CoA synthetase | acetate + ATP + coenzyme A => acetyl-CoA + AMP + diphosphate | mitochondrion | 6.2.1.1 | ACS1 | -
acetyl-CoA hydrolase | acetyl-CoA + H2O => acetate + coenzyme A + H+ | mitochondrion | 3.1.2.1 | ACH1 | -
succinyl-CoA:acetate CoA transferase | acetate + succinyl-CoA <=> acetyl-CoA + succinate | mitochondrion | 3.1.2.1 | ACH1 | -
homocitrate synthase | 2-oxoglutarate + acetyl-CoA + H2O => coenzyme A + H+ + homocitrate | mitochondrion | 2.3.3.14 | LYS21 or LYS20 | -
hydroxyacylglutathione hydrolase | (R)-S-lactoylglutathione + H2O => (R)-lactate + glutathione + H+ | mitochondrion | 3.1.2.6 | GLO4 | -
(R)-lactate:ferricytochrome-c 2-oxidoreductase | (R)-lactate + 2 ferricytochrome c => 2 ferrocytochrome c + pyruvate | mitochondrion | 1.1.2.4, 1.1.99.- | (DLD2 and CYC7) or (DLD2 and CYC1) | -
(R)-2-hydroxyglutarate:pyruvate oxidoreductase | pyruvate + 2-hydroxyglutarate => (R)-lactate + 2-oxoglutarate | mitochondrion | 1.1.99.40 | DLD2 or DLD3 | -
malate synthase | acetyl-CoA + glyoxylate + H2O => (S)-malate + coenzyme A + H+ | peroxisome | 2.3.3.9 | MLS1 | -
malic enzyme (NAD) | (S)-malate + NAD => carbon dioxide + NADH + pyruvate | mitochondrion | 1.1.1.38 | MAE1 | -
malic enzyme (NADP) | (S)-malate + NADP(+) => carbon dioxide + NADPH + pyruvate | mitochondrion | 1.1.1.38 | MAE1 | -
(R)-lactate:ferricytochrome-c 2-oxidoreductase | (R)-lactate [cytoplasm] + 2 ferricytochrome c [mitochondrion] => 2 ferrocytochrome c [mitochondrion] + pyruvate [cytoplasm] | several | 1.1.2.4, 1.1.99.- | (DLD1 and CYC7) or (DLD1 and CYC1) or (CYC7 and DLD3) or (DLD3 and CYC1) | -
pyruvate carboxylase | ATP + bicarbonate + pyruvate => ADP + H+ + oxaloacetate + phosphate | cytoplasm | 6.4.1.1 | PYC2 or PYC1 | -
oxaloacetate carboxy-lyase (pyruvate-forming) | H+ + oxaloacetate => carbon dioxide + pyruvate | cytoplasm | 4.1.3.17, 4.1.1.3 | YER010C | -
(S)-lactate:ferricytochrome-c 2-oxidoreductase | (S)-lactate [cytoplasm] + 2 ferricytochrome c [mitochondrion] => 2 ferrocytochrome c [mitochondrion] + pyruvate [cytoplasm] | several | 1.1.2.3 | (CYC7 and CYB2) or (CYC1 and CYB2) | -
hydroxyacylglutathione hydrolase | (R)-S-lactoylglutathione + H2O => (R)-lactate + glutathione + H+ | cytoplasm | 3.1.2.6 | GLO2 | -
(R)-lactate hydro-lyase | (R)-lactate + H+ <=> H2O + methylglyoxal | cytoplasm | 4.2.1.130 | HSP31 or SNO4 or HSP33 or HSP32 | -
L-lactaldehyde:NADP+ 1-oxidoreductase | H+ + methylglyoxal + NADPH => (S)-lactaldehyde + NADP(+) | cytoplasm | 1.1.1.-, 1.1.1.21, 1.1.1.265, 1.1.1.283 | GRE3 or GRE2 | -
lactaldehyde dehydrogenase | (S)-lactaldehyde + H2O + NAD => (S)-lactate + 2 H+ + NADH | cytoplasm | - | GRE2 | -
lactoylglutathione lyase | glutathione + methylglyoxal => (R)-S-lactoylglutathione | cytoplasm | 4.4.1.5 | GLO1 | -

Genes: DLD1, CYC7, CYC1, DLD3, DLD2, CYB2, ACH1, ACS1, ACS2, ALD5, ALD4, LYS21, LYS20, GLO2, GLO4, GRE3, GRE2, GLO1, DAL7, MLS1, MAE1, PYC2, PYC1, YER010C, HSP31, SNO4, HSP33, HSP32